# DNA replication - Methanothermobacter sp. THM-2
KEGG pathway metj03030
Organism: Methanothermobacter sp. THM-2 (Prokaryotes > Archaea > Methanobacteriota > Methanothermobacter)
The steps and any description are KEGG's general ones. This genome's genes are matched to them by orthology.
Only part of this genome's gene assignments is listed here.
Class: Genetic Information Processing > Replication and repair

A complex network of interacting proteins and enzymes is required for DNA replication. Generally, DNA replication follows a multistep enzymatic pathway. At the DNA replication fork, a DNA helicase (DnaB or MCM complex) precedes the DNA synthetic machinery and unwinds the duplex parental DNA in cooperation with the SSB or RPA. On the leading strand, replication occurs continuously in a 5 to 3 direction, whereas on the lagging strand, DNA replication occurs discontinuously by synthesis and joining of short Okazaki fragments. In prokaryotes, the leading strand replication apparatus consists of a DNA polymerase (pol III core), a sliding clamp (beta), and a clamp loader (gamma delta complex). The DNA primase (DnaG) is needed to form RNA primers. Normally, during replication of the lagging-strand DNA template, an RNA primer is removed either by an RNase H or by the 5 to 3 exonuclease activity of DNA pol I, and the DNA ligase joins the Okazaki fragments. In eukaryotes, three DNA polymerases (alpha, delta, and epsilon) have been identified. DNA primase forms a permanent complex with DNA polymerase alpha. PCNA and RFC function as a clamp and a clamp loader. FEN 1 and RNase H1 remove the RNA from the Okazaki fragments and DNA ligase I joins the DNA.

Genes
* FZP68_00185: DNA primase [K02316; EC 2.7.7.101]
* FZP68_03000: DNA polymerase [K02319; EC 2.7.7.7]
* FZP68_07985: hypothetical protein [K02319; EC 2.7.7.7]
* polC (FZP68_01380): DNA polymerase II large subunit [K02322; EC 2.7.7.7]
* FZP68_01985: DNA-directed DNA polymerase II small subunit [K02323; EC 2.7.7.7]
* priS (FZP68_04985): DNA primase catalytic subunit PriS [K02683; EC 2.7.7.102]
* rnhB (FZP68_03925): ribonuclease HII [K03470; EC 3.1.26.4]
* fen (FZP68_05795): flap endonuclease-1 [K04799; EC 3.1.-.-]
* pcn (FZP68_02440): proliferating cell nuclear antigen [K04802]
* FZP68_05540: ATP-dependent DNA ligase [K10747; EC 6.5.1.1, 6.5.1.6, 6.5.1.7]
